Path2Models BMID000000140934: Fluorobenzoate degradation
Organism: Robiginitalea biformata (strain ATCC BAA-864 / HTCC2501 / KCTC 12146)
2 reactions and 1 gene.
The model assigns no subsystems; reactions are grouped by the KEGG pathway of their KEGG reaction, so a group may be only a fragment of its pathway. Arrows are two-way because the pipeline did not curate directions.

1. 4-fluoromuconolactone lactonohydrolase (MNXR60665_i), EC 3.1.1.45
   H2O + 4-Fluoromuconolactone <=> 2 H(+) + maleylacetate + fluoride  (intracellular)
   Genes: RB2501_09575

2. 5-fluoromuconolactone lactonohydrolase (MNXR60664_i), EC 3.1.1.45
   H2O + 5-Fluoromuconolactone <=> 2 H(+) + maleylacetate + fluoride  (intracellular)
   Genes: RB2501_09575